Pathway: Mycolic acid biosynthesis - Salmonella enterica subsp. enterica serovar Typhi Ty2
KEGG pathway stt00074
Organism: Salmonella enterica subsp. enterica serovar Typhi Ty2 (Prokaryotes > Bacteria > Enterobacteria > Salmonella)
Projected from a reference pathway through KEGG orthologs, so not all of it need apply to this organism.
Class: Metabolism > Lipid metabolism

Reactions:
- Malonyl-CoA + Acyl-carrier protein => Malonyl-[acyl-carrier protein]. Malonyl-CoA + Acyl-carrier protein <=> CoA + Malonyl-[acyl-carrier protein] (R01626, EC 2.3.1.39). Catalysed by [acyl-carrier-protein] S-malonyltransferase: fabD (t1726).
- Apo-[acyl-carrier protein] => Acyl-carrier protein. CoA + Apo-[acyl-carrier protein] <=> Adenosine 3',5'-bisphosphate + Acyl-carrier protein (R01625, EC 2.7.8.7). Catalysed by holo-[acyl-carrier protein] synthase: acpS (t0280); enterobactin synthetase component D / holo-[acyl-carrier protein] synthase: entD (t2284).

Other genes on the map:
- acpP (t1724): acyl carrier protein [K02078]
- sipF (t2783): probable acyl carrier protein [K02078]
